Butanoate metabolism in Alistipes sp. CHKCI003 (metagenomic species pangenome msp_0543c)
Subsystem of Gut microbiome atlas model msp_0543c, a genome-scale metabolic model of Alistipes sp. CHKCI003 (metagenomic species pangenome msp_0543c). It holds 6 reactions.
The model file names no subsystems; reactions are grouped by the subsystem or pathway that their identifiers have in BiGG, VMH, KEGG or MetaCyc, so a group may be only a fragment of its pathway.

- Phosphate + H+ + Butyryl-CoA <-> CoA + Butanoylphosphate in the cytosol. Butanoyl-CoA:orthophosphate butanoyltransferase (EC 2.3.1.19), no gene assigned.
- ADP + Butanoylphosphate -> ATP + H+ + Butyrate in the cytosol. ATP:butyrate 1-phosphotransferase (EC 2.7.2.7), no gene assigned.
- NADH + H+ + 4-Oxobutanoate -> NAD + 4-Hydroxybutanoate in the cytosol. 4-Hydroxybutanoate:NAD+ oxidoreductase (EC 1.1.1.61), no gene assigned.
- Acetyl-CoA + 4-Hydroxybutanoate <-> Acetate + 4-Hydroxybutyryl-CoA in the cytosol. acetyl-CoA: 4-hydroxybutanoate CoA transferase (EC 2.8.3.-), no gene assigned.
- 4-Hydroxybutyryl-CoA <-> H2O + 3-Butenoyl-CoA in the cytosol. 4-hydroxybutyryl-CoA dehydratase (EC 4.2.1.120), no gene assigned.
- 3-Butenoyl-CoA <-> Crotonyl-CoA in the cytosol. Vinylacetyl-CoA delta3-delta2-isomerase (EC 5.3.3.3), no gene assigned.